Ponti (uditakankananonononono/mega27-02-virtual-cell): Membrane bioenergetics
Organism: an organism or community that the file does not name
3 reactions and 4 genes.
The model file names no subsystems; reactions are grouped by the subsystem or pathway that their identifiers have in BiGG, VMH, KEGG or MetaCyc, so a group may be only a fragment of its pathway.

- 2 H+ [cytosol] + Menaquinol 7 [cytosol] + 0.5 O2 [cytosol] → H2O [cytosol] + 2 H+ [extracellular space] + Menaquinone 7 [cytosol]. Menaquinol oxidase  71 protons, encoded by CA264_01350 and CA264_07255.
- FMN C17H19N4O9P + H+ + NADPH → Flavin mononucleotide reduced C17H21N4O9P + NADP+ in the cytosol. FMN reductase  NADPH dependent, no gene assigned.
- 2 H+ [cytosol] + Menaquinol 7 [cytosol] + Nitrate [cytosol] → H2O [cytosol] + 2 H+ [extracellular space] + Menaquinone 7 [cytosol] + Nitrite [cytosol]. Nitrate reductase, encoded by CA264_08995 or (CA264_08995 and CA264_10100).